Pyrimidine synthesis in Clostridium perfringens ATCC 13124
Subsystem of AGORA 1.03 Clostridium perfringens ATCC 13124, a genome-scale metabolic model of Clostridium perfringens ATCC 13124. It holds 24 reactions and 19 genes.

1. Carbamoyl-Phosphate Synthase (Glutamine-Hydrolysing) (CBPS), EC 6.3.5.5
   2 ATP + L-glutamine + H2O + Bicarbonate -> 2 ADP + Carbamoyl phosphate + L-glutamate(1-) + 2 H+ + phosphate  (cytosol)
   Genes: 195103.9.peg.2776 or 195103.9.peg.2777

2. aspartate carbamoyltransferase (ASPCT), EC 2.1.3.2
   L-aspartate(1-) + Carbamoyl phosphate -> N-Carbamoyl-L-aspartate + H+ + phosphate  (cytosol)
   Genes: 195103.9.peg.1340

3. Dihydroorotase (DHORTS), EC 3.5.2.3
   (S)-dihydroorotate + H2O <-> N-Carbamoyl-L-aspartate + H+  (cytosol)
   Genes: 195103.9.peg.1338

4. CTP Synthase (Glutamine) (CTPS2), EC 6.3.4.2
   ATP + L-glutamine + H2O + UTP -> ADP + CTP + L-glutamate(1-) + 2 H+ + phosphate  (cytosol)
   Genes: 195103.9.peg.2398

5. dihydoorotic acid dehydrogenase (quinone8) (DHORD2)
   (S)-dihydroorotate + Ubiquinone-8 -> Orotate + Ubiquinol-8  (cytosol)
   Genes: 195103.9.peg.1335 or 195103.9.peg.1336

6. Orotidine-5-phosphate pyrophosphate phosphoribosyltransferase (OROTPT)
   Orotate + 5-Phospho-alpha-D-ribose 1-diphosphate -> Orotidine 5-phosphate + Diphosphate  (cytosol)
   Genes: 195103.9.peg.1334

7. Orotidine-5-Phosphate Decarboxylase (OMPDC), EC 4.1.1.23
   H+ + Orotidine 5-phosphate -> CO2 + UMP  (cytosol)
   Genes: 195103.9.peg.1337

8. dihydroorotic acid (menaquinone-8) (DHORD5)
   (S)-dihydroorotate + Menaquinone 8 -> Menaquinol 8 + Orotate  (cytosol)
   Genes: 195103.9.peg.1335 or 195103.9.peg.1336

9. thymidine kinase GTPThymidine (TMDK2)
   GTP + Thymidine -> dTMP + GDP + H+  (cytosol)

10. Uridine Kinase (ATP:Uridine) (URIK1), EC 2.7.1.213, 2.7.1.48
   ATP + Uridine -> ADP + H+ + UMP  (cytosol)
   Genes: g.203.peg.1298 or g.203.peg.230 or g.203.peg.30

11. cytidine kinase (dCTP:Cytidine) (URIK10)
   Cytidine + dCTP -> CMP + dCDP + H+  (cytosol)
   Genes: g.203.peg.1298 or g.203.peg.30

12. cytidine kinase (dUTP:Cytidine) (URIK11)
   Cytidine + dUTP -> CMP + dUDP + H+  (cytosol)
   Genes: g.203.peg.1298 or g.203.peg.30

13. cytidine kinase (dATP:Cytidine) (URIK12)
   Cytidine + dATP -> CMP + dADP + H+  (cytosol)
   Genes: g.203.peg.1298 or g.203.peg.30

14. cytidine kinase (dGTP:Cytidine) (URIK13)
   Cytidine + dGTP -> CMP + dGDP + H+  (cytosol)
   Genes: g.203.peg.1298 or g.203.peg.30

15. cytidine kinase (dTTP:Cytidine) (URIK14)
   Cytidine + dTTP -> CMP + dTDP + H+  (cytosol)
   Genes: g.203.peg.1298 or g.203.peg.30

16. uridine kinase (GTP:Uridine) (URIK2), EC 2.7.1.48
   GTP + Uridine -> GDP + H+ + UMP  (cytosol)
   Genes: g.203.peg.1298 or g.203.peg.230 or g.203.peg.30

17. Urik3 (URIK3), EC 2.7.1.48
   ITP(3-) + Uridine -> H+ + IDP(3-) + UMP  (cytosol)
   Genes: g.203.peg.1298 or g.203.peg.230 or g.203.peg.30

18. uridine kinase (UTP:Uridine) (URIK4)
   Uridine + UTP -> H+ + UDP + UMP  (cytosol)
   Genes: g.203.peg.1298 or g.203.peg.30

19. uridine kinase (dCTP:Uridine) (URIK5)
   dCTP + Uridine -> dCDP + H+ + UMP  (cytosol)
   Genes: g.203.peg.1298 or g.203.peg.30

20. uridine kinase (dUTP:Uridine) (URIK6)
   dUTP + Uridine -> dUDP + H+ + UMP  (cytosol)
   Genes: g.203.peg.1298 or g.203.peg.30

21. uridine kinase (dATP:Uridine) (URIK7)
   dATP + Uridine -> dADP + H+ + UMP  (cytosol)
   Genes: g.203.peg.1298 or g.203.peg.30

22. uridine kinase (dGTP:Uridine) (URIK8)
   dGTP + Uridine -> dGDP + H+ + UMP  (cytosol)
   Genes: g.203.peg.1298 or g.203.peg.30

23. uridine kinase (dTTP:Uridine) (URIK9)
   dTTP + Uridine -> dTDP + H+ + UMP  (cytosol)
   Genes: g.203.peg.1298 or g.203.peg.30

24. yUMP synthetase (YUMPS)
   alpha-D-Ribose 5-phosphate + uracil <-> H2O + Pseudouridine 5-phosphate  (cytosol)
   Genes: (g.203.peg.51 and (g.203.peg.984 or g.203.peg.1132)) or (g.203.peg.1061 and unknown genes and g.203.peg.1825 and g.203.peg.602 and g.203.peg.592)